# Purine metabolism - Helicobacter pylori 908
KEGG pathway hpi00230
Organism: Helicobacter pylori 908 (Prokaryotes > Bacteria > Campylobacterota > Helicobacter)
Projected from a reference pathway through KEGG orthologs, so not all of it need apply to this organism.
Class: Metabolism > Nucleotide metabolism

Guanine ribonucleotide biosynthesis, IMP => GDP,GTP (module M00050, complete in this genome):
Step 1: IMP => Xanthosine 5'-phosphate. IMP + NAD+ + H2O <=> Xanthosine 5'-phosphate + NADH + H+ (R01130, EC 1.1.1.205). Catalysed by IMP dehydrogenase: guaB (hp908_0845).
Step 2: Xanthosine 5'-phosphate => GMP. ATP + Xanthosine 5'-phosphate + Ammonia <=> AMP + Diphosphate + GMP (R01230, EC 6.3.5.2). Catalysed by GMP synthase (glutamine-hydrolysing): guaA (hp908_1033). Alternatively: ATP + Xanthosine 5'-phosphate + L-Glutamine + H2O <=> AMP + Diphosphate + GMP + L-Glutamate (R01231, EC 6.3.5.2). Catalysed by GMP synthase (glutamine-hydrolysing): guaA.
Step 3: GMP <=> GDP. ATP + GMP <=> ADP + GDP (R00332, EC 2.7.4.8). Catalysed by guanylate kinase: gmk (hp908_0335).
Step 4: GDP <=> GTP. ATP + GDP <=> ADP + GTP (R00330, EC 2.7.4.6). Catalysed by nucleoside-diphosphate kinase: ndk (hp908_0207).

Adenine ribonucleotide biosynthesis, IMP => ADP,ATP (module M00049, complete in this genome):
Step 1: IMP => N6-(1,2-Dicarboxyethyl)-AMP. GTP + IMP + L-Aspartate <=> GDP + Orthophosphate + N6-(1,2-Dicarboxyethyl)-AMP (R01135, EC 6.3.4.4). Catalysed by adenylosuccinate synthase: purA (hp908_0267).
Step 2: N6-(1,2-Dicarboxyethyl)-AMP => AMP. N6-(1,2-Dicarboxyethyl)-AMP <=> Fumarate + AMP (R01083, EC 4.3.2.2). Catalysed by adenylosuccinate lyase: purB (hp908_1107).
Step 3: AMP <=> ADP. ATP + AMP <=> 2 ADP (R00127, EC 2.7.4.3). Catalysed by adenylate kinase: adk (hp908_0627).
Step 4: ADP <=> ATP. ATP + NDP <=> ADP + Nucleoside triphosphate (R00331, EC 2.7.4.6). Catalysed by nucleoside-diphosphate kinase: ndk.

Deoxyribonucleotide biosynthesis, ADP/GDP/CDP/UDP => dATP/dGTP/dCTP/dUTP (module M00053, complete in this genome):
Step 1: ADP => dADP. dADP + Thioredoxin disulfide + H2O <=> Thioredoxin + ADP (R02017, EC 1.17.4.1). Catalysed by ribonucleoside-diphosphate reductase alpha chain: hp908_0689; ribonucleoside-diphosphate reductase beta chain: nrdA (hp908_1082).
Step 2: dADP <=> dATP. ATP + dADP <=> ADP + dATP (R01137, EC 2.7.4.6). Catalysed by nucleoside-diphosphate kinase: ndk.
Step 3: New starting compound: GDP => dGDP. dGDP + Thioredoxin disulfide + H2O <=> GDP + Thioredoxin (R02019, EC 1.17.4.1). Catalysed by ribonucleoside-diphosphate reductase alpha chain: hp908_0689; ribonucleoside-diphosphate reductase beta chain: nrdA.
Step 4: dGDP <=> dGTP. ATP + dGDP <=> ADP + dGTP (R01857, EC 2.7.4.6). Catalysed by nucleoside-diphosphate kinase: ndk.
Step 5: New starting compound: CDP => dCDP. dCDP + Thioredoxin disulfide + H2O <=> Thioredoxin + CDP (R02024, EC 1.17.4.1). Catalysed by ribonucleoside-diphosphate reductase alpha chain: hp908_0689; ribonucleoside-diphosphate reductase beta chain: nrdA.
Step 6: dCDP => dCTP. ATP + dCDP <=> ADP + dCTP (R02326, EC 2.7.4.6). Catalysed by nucleoside-diphosphate kinase: ndk.
Step 7: New starting compound: UDP => dUDP. dUDP + Thioredoxin disulfide + H2O <=> Thioredoxin + UDP (R02018, EC 1.17.4.1). Catalysed by ribonucleoside-diphosphate reductase alpha chain: hp908_0689; ribonucleoside-diphosphate reductase beta chain: nrdA.
Step 8: dUDP => dUTP. ATP + dUDP <=> ADP + dUTP (R02331, EC 2.7.4.6). Catalysed by nucleoside-diphosphate kinase: ndk.

Guanine ribonucleotide degradation, GMP => Urate (module M00959, partly present):
Step 1: GMP => Guanosine. GMP + H2O <=> Guanosine + Orthophosphate (R01227, EC 3.1.3.5). Catalysed by 5'/3'-nucleotidase: surE (hp908_0944).
Step 2: Guanosine <=> Guanine. Guanosine + Orthophosphate <=> Guanine + alpha-D-Ribose 1-phosphate (R02147, EC 2.4.2.1). Catalysed by purine-nucleoside phosphorylase: deoD (hp908_1179).
Step 3: Guanine => Xanthine. Reaction R01676. No gene is listed for this step.
Step 4: Xanthine => Urate. Reaction R02103 or R02107. No gene is listed for this step.

Further reactions:
5-Phosphoribosylamine => 5'-Phosphoribosylglycinamide. ATP + 5-Phosphoribosylamine + Glycine <=> ADP + Orthophosphate + 5'-Phosphoribosylglycinamide (R04144, EC 6.3.4.13). Catalysed by phosphoribosylamine---glycine ligase: hp908_1219.
1-(5'-Phosphoribosyl)-5-amino-4-(N-succinocarboxamide)-imidazole <=> 1-(5'-Phosphoribosyl)-5-amino-4-imidazolecarboxamide. 1-(5'-Phosphoribosyl)-5-amino-4-(N-succinocarboxamide)-imidazole <=> Fumarate + 1-(5'-Phosphoribosyl)-5-amino-4-imidazolecarboxamide (R04559, EC 4.3.2.2). Catalysed by adenylosuccinate lyase: purB.
IMP => Inosine. IMP + H2O <=> Inosine + Orthophosphate (R01126, EC 3.1.3.5). Catalysed by 5'/3'-nucleotidase: surE.
AMP => Adenosine. AMP + H2O <=> Adenosine + Orthophosphate (R00183, EC 3.1.3.5). Catalysed by 5'/3'-nucleotidase: surE.
Inosine <=> Hypoxanthine. Inosine + Orthophosphate <=> Hypoxanthine + alpha-D-Ribose 1-phosphate (R01863, EC 2.4.2.1). Catalysed by purine-nucleoside phosphorylase: deoD.
D-Ribose 5-phosphate => 5-Phospho-alpha-D-ribose 1-diphosphate. ATP + D-Ribose 5-phosphate <=> AMP + 5-Phospho-alpha-D-ribose 1-diphosphate (R01049, EC 2.7.6.1). Catalysed by ribose-phosphate pyrophosphokinase: prsA (hp908_0754).
1-(5'-Phosphoribosyl)-5-amino-4-imidazolecarboxamide <=> 5-Amino-4-imidazolecarboxyamide. 1-(5'-Phosphoribosyl)-5-amino-4-imidazolecarboxamide + Diphosphate <=> 5-Amino-4-imidazolecarboxyamide + 5-Phospho-alpha-D-ribose 1-diphosphate (R04378, EC 2.4.2.7). Catalysed by adenine phosphoribosyltransferase: apt (hp908_0579).
Adenine <=> Deoxyadenosine. Deoxyadenosine + Orthophosphate <=> Adenine + 2-Deoxy-D-ribose 1-phosphate (R02557, EC 2.4.2.1). Catalysed by purine-nucleoside phosphorylase: deoD.
dAMP <=> dADP. ATP + dAMP <=> ADP + dADP (R01547, EC 2.7.4.3). Catalysed by adenylate kinase: adk.
dAMP <=> Deoxyadenosine. dAMP + H2O <=> Deoxyadenosine + Orthophosphate (R02088, EC 3.1.3.5). Catalysed by 5'/3'-nucleotidase: surE.
Deoxyinosine <=> Hypoxanthine. Deoxyinosine + Orthophosphate <=> Hypoxanthine + 2-Deoxy-D-ribose 1-phosphate (R02748, EC 2.4.2.1). Catalysed by purine-nucleoside phosphorylase: deoD.
AMP <=> Adenine. AMP + Diphosphate <=> Adenine + 5-Phospho-alpha-D-ribose 1-diphosphate (R00190, EC 2.4.2.7). Catalysed by adenine phosphoribosyltransferase: apt.
Adenosine <=> Adenine. Adenosine + Orthophosphate <=> Adenine + alpha-D-Ribose 1-phosphate (R01561, EC 2.4.2.1). Catalysed by purine-nucleoside phosphorylase: deoD.
Xanthine => Xanthosine 5'-phosphate. Xanthosine 5'-phosphate + Diphosphate <=> Xanthine + 5-Phospho-alpha-D-ribose 1-diphosphate (R02142, EC 2.4.2.22). Catalysed by xanthine phosphoribosyltransferase: gpt (hp908_0747).
Xanthosine 5'-phosphate => Xanthosine. Xanthosine 5'-phosphate + H2O <=> Xanthosine + Orthophosphate (R02719, EC 3.1.3.5). Catalysed by 5'/3'-nucleotidase: surE.
Xanthosine <=> Xanthine. Xanthosine + Orthophosphate <=> Xanthine + alpha-D-Ribose 1-phosphate (R02297, EC 2.4.2.1). Catalysed by purine-nucleoside phosphorylase: deoD.
Urea => HCO3- + Ammonia. Urea + 2 H2O <=> HCO3- + 2 Ammonia (R13420, EC 3.5.1.5). Catalysed by urease subunit alpha: ureA (hp908_0080); urease subunit gamma/beta: ureB (hp908_0081).
ADP => P1,P4-Bis(5'-adenosyl)tetraphosphate. ADP + ATP <=> Orthophosphate + P1,P4-Bis(5'-adenosyl)tetraphosphate (R00126, EC 2.7.7.53). Catalysed by ATP adenylyltransferase: hp908_0753.
GMP => IMP. IMP + Ammonia + NADP+ <=> GMP + NADPH + H+ (R01134, EC 1.7.1.7). Catalysed by GMP reductase: guaC (hp908_0867).
Guanine => GMP. GMP + Diphosphate <=> Guanine + 5-Phospho-alpha-D-ribose 1-diphosphate (R01229, EC 2.4.2.22). Catalysed by xanthine phosphoribosyltransferase: gpt.
dGMP <=> Deoxyguanosine. dGMP + H2O <=> Deoxyguanosine + Orthophosphate (R01968, EC 3.1.3.5). Catalysed by 5'/3'-nucleotidase: surE.
dGMP <=> dGDP. ATP + dGMP <=> ADP + dGDP (R02090, EC 2.7.4.8). Catalysed by guanylate kinase: gmk.
N6-Succino-2-amino-2'-deoxyadenylate => dZMP. N6-Succino-2-amino-2'-deoxyadenylate <=> dZMP + Fumarate (R12851, EC 4.3.2.2). Catalysed by adenylosuccinate lyase: purB.
dZMP => dZDP. dZMP + ATP <=> dZDP + ADP (R12852, EC 2.7.4.8). Catalysed by guanylate kinase: gmk.
dZDP => dZTP. dZDP + ATP <=> dZTP + ADP (R12853, EC 2.7.4.6). Catalysed by nucleoside-diphosphate kinase: ndk.
Deoxyguanosine <=> Guanine. Deoxyguanosine + Orthophosphate <=> Guanine + 2-Deoxy-D-ribose 1-phosphate (R01969, EC 2.4.2.1). Catalysed by purine-nucleoside phosphorylase: deoD.
GTP => Guanosine 3'-diphosphate 5'-triphosphate. ATP + GTP <=> AMP + Guanosine 3'-diphosphate 5'-triphosphate (R00429, EC 2.7.6.5). Catalysed by GTP diphosphokinase / guanosine-3',5'-bis(diphosphate) 3'-diphosphatase: spoT (hp908_0790).
Guanosine 3'-diphosphate 5'-triphosphate <=> Guanosine 3',5'-bis(diphosphate). Guanosine 3'-diphosphate 5'-triphosphate + H2O <=> Guanosine 3',5'-bis(diphosphate) + Orthophosphate (R03409, EC 3.6.1.11, 3.6.1.40). Catalysed by exopolyphosphatase / guanosine-5'-triphosphate,3'-diphosphate pyrophosphatase: hp908_0292.
Guanosine 3',5'-bis(diphosphate) <=> GDP. Guanosine 3',5'-bis(diphosphate) + H2O <=> GDP + Diphosphate (R00336, EC 3.1.7.2). Catalysed by GTP diphosphokinase / guanosine-3',5'-bis(diphosphate) 3'-diphosphatase: spoT.
IDP <=> ITP. ATP + IDP <=> ADP + ITP (R00722, EC 2.7.4.6). Catalysed by nucleoside-diphosphate kinase: ndk.
alpha-D-Ribose 1-phosphate <=> D-Ribose 5-phosphate (R01057, EC 5.4.2.2, 5.4.2.7). Catalysed by phosphopentomutase: hp908_1180; phosphomannomutase / phosphoglucomutase: hp908_1275.
dIDP <=> dITP. ATP + dIDP <=> ADP + dITP (R03530, EC 2.7.4.6). Catalysed by nucleoside-diphosphate kinase: ndk.
2',3'-Cyclic AMP => 3'-AMP. 2',3'-Cyclic AMP + H2O <=> 3'-AMP (R03537, EC 3.1.4.16). Catalysed by 2',3'-cyclic-nucleotide 2'-phosphodiesterase / 3'-nucleotidase: cpdB (hp908_0114).
3'-AMP => Adenosine. 3'-AMP + H2O <=> Adenosine + Orthophosphate (R01562, EC 3.1.3.6). Catalysed by 2',3'-cyclic-nucleotide 2'-phosphodiesterase / 3'-nucleotidase: cpdB; 5'/3'-nucleotidase: surE.
2',3'-Cyclic GMP => Guanosine 3'-phosphate. 2',3'-Cyclic GMP + H2O <=> Guanosine 3'-phosphate (R05135, EC 3.1.4.16). Catalysed by 2',3'-cyclic-nucleotide 2'-phosphodiesterase / 3'-nucleotidase: cpdB.
Guanosine 3'-phosphate => Guanosine. Guanosine 3'-phosphate + H2O <=> Guanosine + Orthophosphate (R02148, EC 3.1.3.6). Catalysed by 2',3'-cyclic-nucleotide 2'-phosphodiesterase / 3'-nucleotidase: cpdB; 5'/3'-nucleotidase: surE.
Adenylyl sulfate => P1,P4-Bis(5'-adenosyl)tetraphosphate. Adenylyl sulfate + ATP <=> Sulfate + P1,P4-Bis(5'-adenosyl)tetraphosphate (R01618, EC 2.7.7.53). Catalysed by ATP adenylyltransferase: hp908_0753.

Modules complete in this genome:
Adenine ribonucleotide biosynthesis, IMP => ADP,ATP (M00049)
Guanine ribonucleotide biosynthesis, IMP => GDP,GTP (M00050)
Deoxyribonucleotide biosynthesis, ADP/GDP/CDP/UDP => dATP/dGTP/dCTP/dUTP (M00053)
PRPP biosynthesis, ribose-5P => PRPP (M00005)
